Rectum.out.p_ctg.gfa.seq.fa.len.linear.fa.bin.313 (ParkinsonLab/ChickenGIT_modeling): hypotaurine degradation
Organism: an organism or community that the file does not name
25 reactions and 1 gene.

1. 2,5-dioxopentanoate:NADP+ 5-oxidoreductase, EC 1.2.1.3, 1.1.1.70
   H2O + NADP + 2,5-Dioxopentanoate <-> 2 H+ + NADPH + 2-Oxoglutarate  (cytosol)
   Genes: Rectum_out_p_ctg_gfa_seq_fa_len_linear_f_911802_910516

2. Acetaldehyde:NAD+ oxidoreductase, EC 1.2.1.3, 1.1.1.70
   H2O + NAD + Acetaldehyde -> 2 H+ + Acetate + NADH  (cytosol)
   Genes: Rectum_out_p_ctg_gfa_seq_fa_len_linear_f_911802_910516

3. 3-aminopropanal:NAD+ oxidoreductase, EC 1.2.1.3, 1.1.1.70
   2 H+ + NADH + beta-Alanine <-> H2O + NAD + 3-Aminopropanal  (cytosol)
   Genes: Rectum_out_p_ctg_gfa_seq_fa_len_linear_f_911802_910516

4. D-Glyceraldehyde:NAD+ oxidoreductase, EC 1.2.1.3, 1.1.1.70
   H2O + NAD + D-Glyceraldehyde -> 2 H+ + NADH + Glycerate  (cytosol)
   Genes: Rectum_out_p_ctg_gfa_seq_fa_len_linear_f_911802_910516

5. 4-Aminobutyraldehyde:NAD+ oxidoreductase, EC 1.2.1.3, 1.1.1.70
   H2O + NADP + 4-Aminobutanal -> 2 H+ + NADPH + GABA  (cytosol)
   Genes: Rectum_out_p_ctg_gfa_seq_fa_len_linear_f_911802_910516

6. 4-aminobutanal:NAD+ 1-oxidoreductase, EC 1.2.1.3, 1.1.1.70
   H2O + NAD + 4-Aminobutanal -> 2 H+ + NADH + GABA  (cytosol)
   Genes: Rectum_out_p_ctg_gfa_seq_fa_len_linear_f_911802_910516

7. Indole-3-acetaldehyde:NAD+ oxidoreductase, EC 1.2.1.3, 1.1.1.70
   H2O + NAD + Indoleacetaldehyde <-> 2 H+ + NADH + Indoleacetate  (cytosol)
   Genes: Rectum_out_p_ctg_gfa_seq_fa_len_linear_f_911802_910516

8. 2-Propyn-1-al:NAD+ oxidoreductase, EC 1.2.1.3, 1.1.1.70
   H2O + NAD + 2-Propyn-1-al <-> 2 H+ + NADH + Propynoate  (cytosol)
   Genes: Rectum_out_p_ctg_gfa_seq_fa_len_linear_f_911802_910516

9. D-Glucuronolactone:NAD+ oxidoreductase, EC 1.2.1.3, 1.1.1.70
   2 H2O + NAD + Glucurone -> 3 H+ + NADH + D-Glucarate  (cytosol)
   Genes: Rectum_out_p_ctg_gfa_seq_fa_len_linear_f_911802_910516

10. 4-Trimethylammoniobutanal:NAD+ 1-oxidoreductase, EC 1.2.1.3, 1.1.1.70
   H2O + NAD + 4-Trimethylammoniobutanal <-> 2 H+ + NADH + gamma-butyrobetaine  (cytosol)
   Genes: Rectum_out_p_ctg_gfa_seq_fa_len_linear_f_911802_910516

11. 3,4-Dihydroxyphenylacetaldehyde:NAD+ oxidoreductase, EC 1.2.1.3, 1.1.1.70
   H2O + NAD + Protocatechuatealdehyde <-> 2 H+ + NADH + Homoprotocatechuate  (cytosol)
   Genes: Rectum_out_p_ctg_gfa_seq_fa_len_linear_f_911802_910516

12. (S)-Methylmalonate semialdehyde:NAD+ oxidoreductase, EC 1.2.1.3, 1.1.1.70
   H2O + NAD + 3-Oxo-2-methylpropanoate <-> 2 H+ + NADH + Methylmalonate  (cytosol)
   Genes: Rectum_out_p_ctg_gfa_seq_fa_len_linear_f_911802_910516

13. Imidazole acetaldehyde:NAD+ oxidoreductase, EC 1.2.1.3, 1.1.1.70
   H2O + NAD + Imidazole acetaldehyde <-> 2 H+ + NADH + 4-Imidazoleacetate  (cytosol)
   Genes: Rectum_out_p_ctg_gfa_seq_fa_len_linear_f_911802_910516

14. 3alpha,7alpha-Dihydroxy-5beta-cholestan-26-al:NAD+ oxidoreductase, EC 1.2.1.3, 1.1.1.70
   H2O + NAD + 3alpha,7alpha-Dihydroxy-5beta-cholestan-26-al <-> 2 H+ + NADH + 3alpha,7alpha-Dihydroxy-5beta-cholestanate  (cytosol)
   Genes: Rectum_out_p_ctg_gfa_seq_fa_len_linear_f_911802_910516

15. 3,4-Dihydroxymandelaldehyde:NAD+ oxidoreductase, EC 1.2.1.3, 1.1.1.70
   H2O + NAD + 3,4-Dihydroxymandelaldehyde <-> 2 H+ + NADH + Dihydroxymandelic acid  (cytosol)
   Genes: Rectum_out_p_ctg_gfa_seq_fa_len_linear_f_911802_910516

16. 3-Methoxy-4-hydroxyphenylglycolaldehyde:NAD+ oxidoreductase, EC 1.2.1.3, 1.1.1.70
   H2O + NAD + 3-Methoxy-4-hydroxyphenylglycolaldehyde <-> 2 H+ + NADH + Vanillylmandelic acid  (cytosol)
   Genes: Rectum_out_p_ctg_gfa_seq_fa_len_linear_f_911802_910516

17. 5-Hydroxyindoleacetaldehyde:NAD+ oxidoreductase, EC 1.2.1.3, 1.1.1.70
   H2O + NAD + 5-Hydroxyindoleacetaldehyde <-> 2 H+ + NADH + 5-Hydroxyindoleacetate  (cytosol)
   Genes: Rectum_out_p_ctg_gfa_seq_fa_len_linear_f_911802_910516

18. N4-Acetylaminobutanal:NAD+ oxidoreductase, EC 1.2.1.3, 1.1.1.70
   H2O + NAD + N4-Acetylaminobutanal <-> 2 H+ + NADH + 4-Acetamidobutanoate  (cytosol)
   Genes: Rectum_out_p_ctg_gfa_seq_fa_len_linear_f_911802_910516

19. Chloroacetaldehyde:NAD+ oxidoreductase, EC 1.2.1.3, 1.1.1.70
   H2O + NAD + 2-Chloroethanal <-> 2 H+ + NADH + Chloroacetic acid  (cytosol)
   Genes: Rectum_out_p_ctg_gfa_seq_fa_len_linear_f_911802_910516

20. Aldehyde:NAD+ oxidoreductase, EC 1.2.1.3, 1.1.1.70
   H2O + NAD + Perillaldehyde <-> 2 H+ + NADH + Perillic acid  (cytosol)
   Genes: Rectum_out_p_ctg_gfa_seq_fa_len_linear_f_911802_910516

21. 1-octanal dehydrogenase (NAD+), EC 1.2.1.3, 1.1.1.70
   H2O + NAD + octanal <-> 2 H+ + NADH + octanoate  (cytosol)
   Genes: Rectum_out_p_ctg_gfa_seq_fa_len_linear_f_911802_910516

22. fatty aldehyde dehydrogenase, EC 1.2.1.3, 1.1.1.70
   H2O + NAD + 1-Octanal <-> 2 H+ + NADH + octanoate  (cytosol)
   Genes: Rectum_out_p_ctg_gfa_seq_fa_len_linear_f_911802_910516

23. aldehyde dehydrogenase, putative / antiquitin, putative, EC 1.2.1.3, 1.1.1.70
   H2O + NADP + Acetaldehyde -> 2 H+ + NADPH + Acetate  (cytosol)
   Genes: Rectum_out_p_ctg_gfa_seq_fa_len_linear_f_911802_910516

24. 3-Butyn-1-al:NAD+ oxidoreductase, EC 1.2.1.3, 1.1.1.70
   H2O + NAD + 3-Butyn-1-al <-> 2 H+ + NADH + 3-Butynoate  (cytosol)
   Genes: Rectum_out_p_ctg_gfa_seq_fa_len_linear_f_911802_910516

25. ALDEHYDE DEHYDROGENASE, EC 1.2.1.3, 1.1.1.70
   H2O + NAD + 2-Oxopropanal -> 2 H+ + Pyruvate + NADH  (cytosol)
   Genes: Rectum_out_p_ctg_gfa_seq_fa_len_linear_f_911802_910516